AGORA2 Lactobacillus plantarum WCFS1: Folate metabolism
Organism: Lactobacillus plantarum WCFS1
26 reactions and 24 genes.
Reactions are grouped by the subsystem they have in other AGORA2 strains.

1. alkaline phosphatase (Dihydroneopterin) (AKP1), EC 3.1.3.1
   7,8-dihydroneopterin 3-triphosphate(4-) + 3 H2O -> Dihydroneopterin + 2 H+ + 3 phosphate  (cytoplasm)

2. dihydroneopterin aldolase (DHNPA), EC 4.1.2.25
   Dihydroneopterin -> 2-Amino-4-hydroxy-6-hydroxymethyl-7,8-dihydropteridine + glycolaldehyde  (cytoplasm)
   Genes: 220668.9.2755_7.peg

3. dihydropteroate synthase (DHPS), EC 2.5.1.15
   2-Amino-4-hydroxy-6-hydroxymethyl-7,8-dihydropteridine + 4-Aminobenzoate -> Dihydropteroate + H2O  (cytoplasm)
   Genes: 220668.9.peg.2750

4. dihydrofolate synthase (DHFS), EC 6.3.2.12
   ATP + Dihydropteroate + L-glutamate -> ADP + 7,8-Dihydrofolate + H+ + phosphate  (cytoplasm)
   Genes: 220668.9.1962_11_19.peg or 220668.9.2752_11_19.peg

5. dihydrofolate reductase (DHFOR2), EC 1.5.1.3
   7,8-Dihydrofolate + NADP+ <-> Folate + NADPH  (cytoplasm)
   Genes: 220668.9.peg.1575 or 220668.9.peg.2364

6. Dihydrofolate Reductase (DHFR), EC 1.5.1.3
   7,8-Dihydrofolate + H+ + NADPH <-> NADP+ + 5,6,7,8-Tetrahydrofolate  (cytoplasm)
   Genes: 220668.9.1575_12.peg or 220668.9.2364_12.peg

7. Folylpolyglutamate Synthetase (FPGS), EC 6.3.2.17
   ATP + 4 L-glutamate + 5,6,7,8-Tetrahydrofolate -> pentaglutamyl folate (THF) + ADP + 3 H2O + H+ + phosphate  (cytoplasm)
   Genes: 220668.9.peg.1929 or 220668.9.peg.2686

8. TetrahydrofolateL-glutamate gamma-ligase (ADP-forming) (FPGS_tm), EC 6.3.2.17
   ATP + L-glutamate + 5,6,7,8-Tetrahydrofolate -> ADP + H+ + phosphate + Tetrahydrofolyl-[Glu](2)  (cytoplasm)
   Genes: 220668.9.1962_11_19.peg or 220668.9.2752_11_19.peg

9. Formate-Tetrahydrofolate Ligase (FTHFL), EC 6.3.2.17
   ATP + Formate + 5,6,7,8-Tetrahydrofolate -> 10-Formyltetrahydrofolate + ADP + phosphate  (cytoplasm)
   Genes: 220668.9.peg.1500

10. Folylpolyglutamate Synthetase (10Fthf) (FPGS7), EC 6.3.2.17
   10-Formyltetrahydrofolate + ATP + 4 L-glutamate -> 10-formyltetrahydrofolate-[Glu](5) + ADP + 3 H2O + H+ + phosphate  (cytoplasm)
   Genes: 220668.9.peg.1962 or 220668.9.peg.2752

11. Methenyltetrahydrofolate Cyclohydrolase (MTHFC), EC 3.5.4.9
   H2O + 5,10-Methenyltetrahydrofolate <-> 10-Formyltetrahydrofolate + H+  (cytoplasm)
   Genes: 220668.9.peg.1348 or 220668.9.peg.1500

12. 2-amino-4-hydroxy-6-hydroxymethyldihydropteridine diphosphokinase (HPPK), EC 2.7.6.3
   2-Amino-4-hydroxy-6-hydroxymethyl-7,8-dihydropteridine + ATP -> 2-Amino-4-hydroxy-6-hydroxymethyl-7,8-dihydropteridine diphosphate + AMP + H+  (cytoplasm)
   Genes: 220668.9.2753_1.peg or 220668.9.2754.peg

13. dihydropteroate synthase (FOLD3), EC 2.5.1.15
   2-Amino-4-hydroxy-6-hydroxymethyl-7,8-dihydropteridine diphosphate + 4-Aminobenzoate -> Dihydropteroate + Diphosphate  (cytoplasm)
   Genes: 220668.9.2750.peg

14. dihydroneopterin aldolase (DHNPA2), EC 4.1.2.25
   Dihydroneopterin -> 6-hydroxymethyl dihydropterin + glycolaldehyde  (cytoplasm)
   Genes: 220668.9.peg.2689

15. 6-hydroxymethyl-dihydropterin pyrophosphokinase (HPPK2), EC 2.7.6.3
   6-hydroxymethyl dihydropterin + ATP -> 6-hydroxymethyl-dihydropterin pyrophosphate + AMP + H+  (cytoplasm)
   Genes: 220668.9.peg.2688

16. dihydropteroate synthase (DHPS2), EC 2.5.1.15
   4-Aminobenzoate + 6-hydroxymethyl-dihydropterin pyrophosphate -> Dihydropteroate + Diphosphate  (cytoplasm)
   Genes: 220668.9.peg.2684

17. Meso-diaminopimelate D-dehydrogenase (DAPMDH), EC 1.4.1.16
   meso-2,6-Diaminoheptanedioate + H2O + NADP+ <-> H+ + L-2-Amino-6-oxopimelate + NADPH + Ammonium  (cytoplasm)
   Genes: 220668.9.1447.peg

18. Dihydroneopterin triphosphate pyrophosphatase (DNTPPA), EC 3.6.1.-
   7,8-dihydroneopterin 3-triphosphate(4-) + H2O -> Dihydroneopterin monophosphate + H+ + Diphosphate  (cytoplasm)

19. Dihydroneopterin monophosphate dephosphorylase (DNMPPA), EC 3.6.1.-
   Dihydroneopterin monophosphate + H2O -> Dihydroneopterin + phosphate  (cytoplasm)

20. 5-Formethyltetrahydrofolate Cyclo-Ligase (FTHFCL), EC 6.3.3.2
   5-formyltetrahydrofolate(2-) + ATP -> ADP + 5,10-Methenyltetrahydrofolate + phosphate  (cytoplasm)
   Genes: 220668.9.peg.1322

21. Methylenetetrahydrofolate Dehydrogenase (NADP) (MTHFD), EC 1.5.1.5
   5,10-Methylenetetrahydrofolate + NADP+ <-> 5,10-Methenyltetrahydrofolate + NADPH  (cytoplasm)
   Genes: 220668.9.peg.1348

22. methylenetetrahydrofolate reductase NADPH2 (METFR), EC 1.5.1.20
   5-Methyltetrahydrofolate + NADP+ <-> 2 H+ + 5,10-Methylenetetrahydrofolate + NADPH  (cytoplasm)
   Genes: 220668.9.peg.1154

23. GTP 7, 8-8, 9-Dihydrolase (r0120), EC 3.5.4.16
   GTP + H2O -> Formamidopyrimidine nucleoside triphosphate  (cytoplasm)
   Genes: 220668.9.peg.2753

24. Formamidopyrimidine Nucleoside Triphosphate 7, 8-8, 9-Dihydrolase (r0775), EC 3.5.4.16
   Formamidopyrimidine nucleoside triphosphate + H2O -> 2,5-Diaminopyrimidine nucleoside triphosphate + Formate + H+  (cytoplasm)
   Genes: 220668.9.peg.2753

25. GTP 7, 8-8, 9-Dihydrolase (r0777), EC 3.5.4.16
   2,5-Diaminopyrimidine nucleoside triphosphate -> 2,5-Diamino-6-(5-triphosphoryl-3,4-trihydroxy-2-oxopentyl)- amino-4-oxopyrimidine  (cytoplasm)
   Genes: 220668.9.peg.2753

26. 2-Amino-4-Hydroxy-6- (Erythro-1, 2, 3-Trihydroxypropyl) Dihydropteridine Triphosphate 7, 8-8, 9-Dihydrolase (r0708), EC 3.5.4.16
   7,8-dihydroneopterin 3-triphosphate(4-) + H2O -> 2,5-Diamino-6-(5-triphosphoryl-3,4-trihydroxy-2-oxopentyl)- amino-4-oxopyrimidine  (cytoplasm)
   Genes: 220668.9.peg.2753